One subsystem of KBase model GCF_000341395.1, a genome-scale metabolic model of Desulfocapsa sulfexigens DSM 10523: 6 reactions and 7 genes.
The model file names no subsystems; reactions are grouped by the subsystem or pathway that their identifiers have in BiGG, VMH, KEGG or MetaCyc, so a group may be only a fragment of its pathway.

- Phosphate + Oxaloacetate + H+ <=> H2O + CO2 + Phosphoenolpyruvate in the cytosol. phosphate:oxaloacetate carboxy-lyase (adding phosphate;phosphoenolpyruvate-forming) (EC 4.1.1.31), encoded by UWK_RS03075.
- ATP + Phosphate + Pyruvate <=> PPi + AMP + Phosphoenolpyruvate + 2 H+ in the cytosol. ATP:pyruvate,phosphate phosphotransferase (EC 2.7.9.1), encoded by UWK_RS08390.
- Oxaloacetate + H+ => CO2 + Pyruvate in the cytosol. oxaloacetate carboxy-lyase (pyruvate-forming) (EC 1.1.1.38, 1.1.1.40, 4.1.1.112), encoded by UWK_RS07810.
- H2O + ATP + Pyruvate => Phosphate + AMP + Phosphoenolpyruvate + 3 H+ in the cytosol. ATP:pyruvate,water phosphotransferase (EC 2.7.9.2), encoded by UWK_RS11695 and UWK_RS10820.
- NAD + L-Malate => NADH + CO2 + Pyruvate in the cytosol. (S)-malate:NAD+ oxidoreductase (decarboxylating) (EC 1.1.1.38, 1.1.1.39), encoded by UWK_RS15710.
- H2O + (R)-S-Lactoylglutathione => GSH + H+ + D-Lactate in the cytosol. (R)-S-Lactoylglutathione hydrolase (EC 3.1.2.6), encoded by UWK_RS10960.

Genes: UWK_RS11695, UWK_RS10820, UWK_RS03075, UWK_RS07810, UWK_RS08390, UWK_RS15710, UWK_RS10960

Subsystem: Pyruvate metabolism